AGORA2 Escherichia coli 2 4168: ROS detoxification
Organism: Escherichia coli 2 4168
3 reactions and 10 genes.

- 2 H+ + 2 superoxide => Hydrogen peroxide + O2 in the cytosol. Superoxide Dismutase (EC 1.15.1.1), encoded by EC24168_RS07990 or (WP_000007283.1 or EC24168_RS19005) or EC24168_RS19045 or WP_000122641.1 or WP_001296937.1.
- Hydrogen peroxide + Reduced thioredoxin => 2 H2O + Oxidized thioredoxin in the cytosol. hydrogen peroxide reductase (thioredoxin) (EC 1.11.1.7), encoded by EC24168_RS21395 or EC24168_RS08630.
- 2 Hydrogen peroxide => 2 H2O + O2 in the cytosol. Hydrogen-Peroxide:Hydrogen-Peroxide Oxidoreductase Ec:1.11.1.6, encoded by (EC24168_RS18635 or EC24168_RS19910) or (EC24168_RS18635 or EC24168_RS19910).